Biosynthesis of secondary metabolites - Mycobacterium stomatepiae (part 3 of 3)
KEGG pathway msto01110
Organism: Mycobacterium stomatepiae (Prokaryotes > Bacteria > Actinomycetota > Mycobacterium)
Projected from a reference pathway through KEGG orthologs, so not all of it need apply to this organism.

## Further reactions
sn-Glycerol 3-phosphate <=> Glycerone phosphate. sn-Glycerol 3-phosphate + NADP+ <=> Glycerone phosphate + NADPH + H+ (R00844, EC 1.1.1.94). Catalysed by glycerol-3-phosphate dehydrogenase (NAD(P)+): gpsA, gpsA2.
sn-Glycerol 3-phosphate <=> Glycerone phosphate. sn-Glycerol 3-phosphate + FAD <=> Glycerone phosphate + FADH2 (R00848, EC 1.1.5.3). Catalysed by glycerol-3-phosphate dehydrogenase: glpD1 (MSTO_01060), glpD2 (MSTO_26400).
sn-Glycerol 3-phosphate <=> 1-Acyl-sn-glycerol 3-phosphate. sn-Glycerol 3-phosphate + Acyl-CoA <=> 1-Acyl-sn-glycerol 3-phosphate + CoA (R00851, EC 2.3.1.15). Catalysed by glycerol-3-phosphate O-acyltransferase: MSTO_11420, plsB (MSTO_56180).
D-Ribulose 5-phosphate <=> D-Xylulose 5-phosphate (R01529, EC 5.1.3.1). Catalysed by ribulose-phosphate 3-epimerase: rpe (MSTO_12950), MSTO_20590.
2-Polyprenyl-6-methoxy-1,4-benzoquinone <=> 2-Polyprenyl-3-methyl-6-methoxy-1,4-benzoquinone. 2-Polyprenyl-6-methoxy-1,4-benzoquinone + S-Adenosyl-L-methionine <=> 2-Polyprenyl-3-methyl-6-methoxy-1,4-benzoquinone + S-Adenosyl-L-homocysteine (R08774). Catalysed by demethylmenaquinone methyltransferase / 2-methoxy-6-polyprenyl-1,4-benzoquinol methylase: menG.
D-Fructose 6-phosphate <=> D-Fructose 1,6-bisphosphate. ATP + D-Fructose 6-phosphate <=> ADP + D-Fructose 1,6-bisphosphate (R00756, EC 2.7.1.11). Catalysed by 6-phosphofructokinase 2: pfkB (MSTO_04750); ATP-dependent phosphofructokinase / diphosphate-dependent phosphofructokinase: pfkA (MSTO_19080).
D-Fructose 1,6-bisphosphate <=> Glycerone phosphate + D-Glyceraldehyde 3-phosphate (R01068, EC 4.1.2.13). Catalysed by fructose-bisphosphate aldolase, class I: fbaB (MSTO_20550), MSTO_38160; fructose-bisphosphate aldolase, class II: fba (MSTO_32960).
D-Glyceraldehyde 3-phosphate <=> Glycerone phosphate (R01015, EC 5.3.1.1). Catalysed by triosephosphate isomerase (TIM): tpiA (MSTO_12700).
D-Glyceraldehyde 3-phosphate <=> 3-Phospho-D-glyceroyl phosphate. D-Glyceraldehyde 3-phosphate + Orthophosphate + NAD+ <=> 3-Phospho-D-glyceroyl phosphate + NADH + H+ (R01061, EC 1.2.1.12). Catalysed by glyceraldehyde 3-phosphate dehydrogenase (phosphorylating): MSTO_12720, MSTO_20350.
D-Glyceraldehyde 3-phosphate + D-Fructose 6-phosphate <=> D-Erythrose 4-phosphate + D-Xylulose 5-phosphate. D-Fructose 6-phosphate + D-Glyceraldehyde 3-phosphate <=> D-Erythrose 4-phosphate + D-Xylulose 5-phosphate (R01067, EC 2.2.1.1). Catalysed by transketolase: tkt_1 (MSTO_12590), tkt_2 (MSTO_20600).
D-Glyceraldehyde 3-phosphate + Sedoheptulose 7-phosphate <=> D-Xylulose 5-phosphate + D-Ribose 5-phosphate. Sedoheptulose 7-phosphate + D-Glyceraldehyde 3-phosphate <=> D-Ribose 5-phosphate + D-Xylulose 5-phosphate (R01641, EC 2.2.1.1). Catalysed by transketolase: tkt_1, tkt_2.
D-Ribose 5-phosphate <=> 5-Phospho-alpha-D-ribose 1-diphosphate. ATP + D-Ribose 5-phosphate <=> AMP + 5-Phospho-alpha-D-ribose 1-diphosphate (R01049, EC 2.7.6.1). Catalysed by ribose-phosphate pyrophosphokinase: prs (MSTO_50680).
D-Ribose 5-phosphate <=> D-Ribulose 5-phosphate (R01056, EC 5.3.1.6). Catalysed by ribose 5-phosphate isomerase B: rpiB (MSTO_56350).
D-Glyceraldehyde 3-phosphate + Sedoheptulose 7-phosphate <=> D-Erythrose 4-phosphate + D-Fructose 6-phosphate. Sedoheptulose 7-phosphate + D-Glyceraldehyde 3-phosphate <=> D-Erythrose 4-phosphate + D-Fructose 6-phosphate (R08575, EC 2.2.1.2). Catalysed by transaldolase: tal (MSTO_12600).
D-Fructose 6-phosphate <=> D-Fructose 1,6-bisphosphate. D-Fructose 1,6-bisphosphate + H2O <=> D-Fructose 6-phosphate + Orthophosphate (R00762, EC 3.1.3.11). Catalysed by fructose-1,6-bisphosphatase I / sedoheptulose-1,7-bisphosphatase: fbp (MSTO_20370); fructose-1,6-bisphosphatase II: glpX (MSTO_51370).
D-Fructose 6-phosphate <=> D-Fructose 1,6-bisphosphate. Diphosphate + D-Fructose 6-phosphate <=> Orthophosphate + D-Fructose 1,6-bisphosphate (R00764, EC 2.7.1.90). Catalysed by ATP-dependent phosphofructokinase / diphosphate-dependent phosphofructokinase: pfkA.
2-Oxoadipate <=> Glutaryl-CoA. 2-Oxoadipate + CoA + NAD+ <=> Glutaryl-CoA + CO2 + NADH + H+ (R01933, EC 1.2.1.-). Catalysed by dihydrolipoyl dehydrogenase: lpd.
Glutaryl-CoA <=> Crotonoyl-CoA. Glutaryl-CoA + Electron-transferring flavoprotein <=> Crotonoyl-CoA + Reduced electron-transferring flavoprotein + CO2 (R02488, EC 1.3.8.6). Catalysed by glutaryl-CoA dehydrogenase: fadE7 (MSTO_32790).
Cephalosporin C <=> (7R)-7-(5-Carboxy-5-oxopentanoyl)aminocephalosporinate. Cephalosporin C + H2O + Oxygen <=> (7R)-7-(5-Carboxy-5-oxopentanoyl)aminocephalosporinate + Ammonia + Hydrogen peroxide (R07400, EC 1.4.3.3). Catalysed by D-amino-acid oxidase: aao (MSTO_06630), MSTO_11030.
Indole <=> L-Tryptophan. L-Serine + Indole <=> L-Tryptophan + H2O (R00674, EC 4.2.1.20). Catalysed by tryptophan synthase alpha chain: trpA; tryptophan synthase beta chain: trpB_1; tryptophan synthase beta chain: trpB_2.
Urea-1-carboxylate <=> CO2. Urea-1-carboxylate + H2O <=> 2 CO2 + 2 Ammonia (R00005, EC 3.5.1.54). Catalysed by allophanate hydrolase: atzF (MSTO_06350).
L-Arginine <=> L-Citrulline. L-Arginine + H2O <=> L-Citrulline + Ammonia (R00552, EC 3.5.3.6). Catalysed by arginine deiminase: arcA (MSTO_50210).
L-Arginine <=> Agmatine. L-Arginine <=> Agmatine + CO2 (R00566, EC 4.1.1.19). Catalysed by arginine decarboxylase: MSTO_23330.
Propanoyl-CoA <=> (S)-Methylmalonyl-CoA. ATP + Propanoyl-CoA + HCO3- <=> ADP + Orthophosphate + (S)-Methylmalonyl-CoA (R01859, EC 6.4.1.3). Catalysed by acetyl-CoA/propionyl-CoA/long-chain acyl-CoA carboxylase, biotin carboxylase, biotin carboxyl carrier protein: MSTO_26140; acetyl-CoA/propionyl-CoA carboxylase carboxyl transferase subunit: accD6; propionyl-CoA/long-chain acyl-CoA carboxylase carboxyl transferase subunit: accD5 (MSTO_26080); acyl-CoA carboxylase epsilon subunit: MSTO_26090.
Prephenate <=> 3-(4-Hydroxyphenyl)pyruvate. Prephenate + NAD+ <=> 3-(4-Hydroxyphenyl)pyruvate + CO2 + NADH + H+ (R01728, EC 1.3.1.12). Catalysed by prephenate dehydrogenase: MSTO_41590.
Isocitrate <=> Oxalosuccinate. Isocitrate + NADP+ <=> Oxalosuccinate + NADPH + H+ (R01899, EC 1.1.1.42). Catalysed by isocitrate dehydrogenase: icd (MSTO_26890), icd2 (MSTO_26900).
Oxalosuccinate <=> 2-Oxoglutarate. Oxalosuccinate <=> 2-Oxoglutarate + CO2 (R00268, EC 1.1.1.42). Catalysed by isocitrate dehydrogenase: icd, icd2.
(S)-Malate <=> Oxaloacetate. (S)-Malate + Quinone <=> Oxaloacetate + Hydroquinone (R00361, EC 1.1.5.4). Catalysed by malate dehydrogenase (quinone): mqo (MSTO_17170).
(S)-Malate <=> Fumarate. (S)-Malate <=> Fumarate + H2O (R01082, EC 4.2.1.2). Catalysed by fumarate hydratase, class II: fumC (MSTO_51360).
D-Glucose 1-phosphate <=> alpha-D-Glucose 6-phosphate (R00959, EC 5.4.2.2). Catalysed by phosphoglucomutase: pgmA (MSTO_20740).
alpha-D-Glucose 6-phosphate <=> beta-D-Glucose 6-phosphate (R02739, EC 5.3.1.9). Catalysed by glucose-6-phosphate isomerase: pgi (MSTO_49540).
beta-D-Glucose 6-phosphate <=> D-Glucono-1,5-lactone 6-phosphate. beta-D-Glucose 6-phosphate + NADP+ <=> D-Glucono-1,5-lactone 6-phosphate + NADPH + H+ (R02736, EC 1.1.1.363, 1.1.1.49). Catalysed by glucose-6-phosphate 1-dehydrogenase: zwf (MSTO_05510), zwf2 (MSTO_12610), zwf1 (MSTO_51630).
D-Glucono-1,5-lactone 6-phosphate <=> 6-Phospho-D-gluconate. D-Glucono-1,5-lactone 6-phosphate + H2O <=> 6-Phospho-D-gluconate (R02035, EC 3.1.1.31). Catalysed by 6-phosphogluconolactonase: pgl (MSTO_12630).
6-Phospho-D-gluconate <=> D-Ribulose 5-phosphate. 6-Phospho-D-gluconate + NADP+ <=> D-Ribulose 5-phosphate + CO2 + NADPH + H+ (R01528, EC 1.1.1.44). Catalysed by 6-phosphogluconate dehydrogenase: gnd (MSTO_07480), gnd2 (MSTO_51640).
6-Phospho-D-gluconate <=> D-Ribulose 5-phosphate. 6-Phospho-D-gluconate + NAD+ <=> D-Ribulose 5-phosphate + CO2 + NADH + H+ (R10221, EC 1.1.1.343). Catalysed by 6-phosphogluconate dehydrogenase: gnd, gnd2.
beta-D-Glucose 6-phosphate <=> D-Glucono-1,5-lactone 6-phosphate. beta-D-Glucose 6-phosphate + NAD+ <=> D-Glucono-1,5-lactone 6-phosphate + NADH + H+ (R10907, EC 1.1.1.363). Catalysed by glucose-6-phosphate 1-dehydrogenase: zwf, zwf2, zwf1.
alpha-D-Glucose 6-phosphate <=> beta-D-Fructose 6-phosphate (R02740, EC 5.3.1.9). Catalysed by glucose-6-phosphate isomerase: pgi.
alpha-D-Glucose 6-phosphate <=> D-Fructose 6-phosphate (R13199, EC 5.3.1.9). Catalysed by glucose-6-phosphate isomerase: pgi.
D-Glucose 1-phosphate <=> D-Glucose 6-phosphate (R08639, EC 5.4.2.2). Catalysed by phosphoglucomutase: pgmA.
D-Glucose 6-phosphate <=> D-Glucose. ATP + D-Glucose <=> ADP + D-Glucose 6-phosphate (R00299, EC 2.7.1.2). Catalysed by glucokinase: MSTO_29840.
D-Glucono-1,5-lactone <=> D-Gluconic acid. D-Glucono-1,5-lactone + H2O <=> D-Gluconic acid (R01519, EC 3.1.1.17). Catalysed by gluconolactonase: MSTO_21730, MSTO_22180.
D-Gluconic acid <=> 6-Phospho-D-gluconate. ATP + D-Gluconic acid <=> ADP + 6-Phospho-D-gluconate (R01737, EC 2.7.1.12). Catalysed by gluconokinase: aroK_1 (MSTO_03800).
D-Glucose 6-phosphate <=> D-Fructose 6-phosphate (R00771, EC 5.3.1.9). Catalysed by glucose-6-phosphate isomerase: pgi.
D-Glucose 6-phosphate <=> 1D-myo-Inositol 3-phosphate (R07324, EC 5.5.1.4). Catalysed by myo-inositol-1-phosphate synthase: MSTO_09990, MSTO_39030.
1D-myo-Inositol 3-phosphate <=> myo-Inositol. 1D-myo-Inositol 3-phosphate + H2O <=> myo-Inositol + Orthophosphate (R01187, EC 3.1.3.25). Catalysed by myo-inositol-1(or 4)-monophosphatase: impA (MSTO_11060), suhB (MSTO_15710).
Starch <=> D-Glucose 1-phosphate. Starch + Orthophosphate <=> Amylose + D-Glucose 1-phosphate (R02111, EC 2.4.1.1). Catalysed by glycogen phosphorylase: MSTO_20180, glgP (MSTO_54510); 4-alpha-glucanotransferase: malQ (MSTO_02800), MSTO_08110.
Starch <=> Maltose + Dextrin. Starch <=> Dextrin + Maltose (R02112, EC 3.2.1.1, 3.2.1.133). Catalysed by cyclomaltodextrinase / maltogenic alpha-amylase / neopullulanase: MSTO_07090; maltose alpha-D-glucosyltransferase / alpha-amylase: treS (MSTO_36840).
Maltodextrin <=> Maltose. Maltodextrin + H2O <=> Maltose (R11262, EC 3.2.1.1, 3.2.1.133). Catalysed by cyclomaltodextrinase / maltogenic alpha-amylase / neopullulanase: MSTO_07090; maltose alpha-D-glucosyltransferase / alpha-amylase: treS.
alpha,alpha-Trehalose <=> D-Glucose. alpha,alpha-Trehalose + H2O <=> 2 D-Glucose (R00010, EC 3.2.1.28). Catalysed by alpha,alpha-trehalase: MSTO_04820; alpha,alpha-trehalase: MSTO_57190.
L-Homoserine <=> O-Succinyl-L-homoserine. Succinyl-CoA + L-Homoserine <=> CoA + O-Succinyl-L-homoserine (R01777, EC 2.3.1.46). Catalysed by homoserine O-acetyltransferase/O-succinyltransferase: metX (MSTO_26920).
O-Succinyl-L-homoserine <=> Succinate + L-Cystathionine. O-Succinyl-L-homoserine + L-Cysteine <=> L-Cystathionine + Succinate (R03260, EC 2.5.1.48). Catalysed by cystathionine gamma-synthase: metB (MSTO_51170).
Succinate <=> Succinyl-CoA. ATP + Succinate + CoA <=> ADP + Orthophosphate + Succinyl-CoA (R00405, EC 6.2.1.5). Catalysed by succinyl-CoA synthetase alpha subunit: sucD (MSTO_49600); succinyl-CoA synthetase beta subunit: sucC (MSTO_49590).
Succinate <=> Fumarate. Quinone + Succinate <=> Hydroquinone + Fumarate (R02164, EC 1.3.5.1). Catalysed by succinate dehydrogenase flavoprotein subunit: sdhA (MSTO_26630), MSTO_34470; succinate dehydrogenase iron-sulfur subunit: sdhB (MSTO_26650), MSTO_34480; succinate dehydrogenase cytochrome b subunit: MSTO_26610; succinate dehydrogenase membrane anchor subunit: sdhD (MSTO_26620).
L-Threonine <=> 2-Oxobutanoate. L-Threonine <=> 2-Oxobutanoate + Ammonia (R00996, EC 4.3.1.19). Catalysed by threonine dehydratase: ilvA.
beta-Citronellol <=> (R)-(+)-Citronellal. beta-Citronellol + NAD+ <=> (R)-(+)-Citronellal + NADH + H+ (R10125, EC 1.1.1.-). Catalysed by citronellol/citronellal dehydrogenase: MSTO_20130.
Penicillin <=> Penicilloic acid. Penicillin + H2O <=> Penicilloic acid (R06363, EC 3.5.2.6). Catalysed by beta-lactamase class A: MSTO_16540.
Fe-coproporphyrin III <=> Coproporphyrin III. Fe-coproporphyrin III + 2 H+ <=> Coproporphyrin III + Fe2+ (R11329, EC 4.99.1.9). Catalysed by protoporphyrin/coproporphyrin ferrochelatase: hemH.
Aminofructose 6-phosphate <=> Iminoerythrose 4-phosphate. Aminofructose 6-phosphate + D-Ribose 5-phosphate <=> Iminoerythrose 4-phosphate + Sedoheptulose 7-phosphate (R06590, EC 2.2.1.1). Catalysed by transketolase: tkt_1, tkt_2.
AMP <=> ADP. ATP + AMP <=> 2 ADP (R00127, EC 2.7.4.3). Catalysed by adenylate kinase: adk (MSTO_28430).
IMP <=> 1-(5'-Phosphoribosyl)-5-formamido-4-imidazolecarboxamide. IMP + H2O <=> 1-(5'-Phosphoribosyl)-5-formamido-4-imidazolecarboxamide (R01127, EC 3.5.4.10). Catalysed by phosphoribosylaminoimidazolecarboxamide formyltransferase / IMP cyclohydrolase: purH (MSTO_49660).
IMP <=> Xanthosine 5'-phosphate. IMP + NAD+ + H2O <=> Xanthosine 5'-phosphate + NADH + H+ (R01130, EC 1.1.1.205). Catalysed by IMP dehydrogenase: MSTO_27450, guaB (MSTO_27460).
Xanthosine 5'-phosphate <=> Xanthine. Xanthosine 5'-phosphate + Diphosphate <=> Xanthine + 5-Phospho-alpha-D-ribose 1-diphosphate (R02142, EC 2.4.2.8). Catalysed by hypoxanthine phosphoribosyltransferase: hpt (MSTO_44000).
Xanthosine <=> Xanthine. Xanthosine + H2O <=> Xanthine + D-Ribose (R02143, EC 3.2.2.1). Catalysed by purine nucleosidase: MSTO_27270.
Xanthosine <=> Xanthine. Xanthosine + Orthophosphate <=> Xanthine + alpha-D-Ribose 1-phosphate (R02297, EC 2.4.2.1). Catalysed by purine-nucleoside phosphorylase: punA (MSTO_26470).
L-Asparagine <=> L-Aspartate. L-Asparagine + H2O <=> L-Aspartate + Ammonia (R00485, EC 3.5.1.1). Catalysed by L-asparaginase: ansA (MSTO_11590).
Sulfate <=> Adenylyl sulfate. ATP + Sulfate <=> Diphosphate + Adenylyl sulfate (R00529, EC 2.7.7.4). Catalysed by bifunctional enzyme CysN/CysC: MSTO_52340, cysNC (MSTO_53780); sulfate adenylyltransferase subunit 2: MSTO_52350, cysD (MSTO_53770).
L-Asparagine <=> L-Aspartate. ATP + L-Aspartate + L-Glutamine + H2O <=> AMP + Diphosphate + L-Asparagine + L-Glutamate (R00578, EC 6.3.5.4). Catalysed by asparagine synthase (glutamine-hydrolysing): asnB_1 (MSTO_01950), asnB_2 (MSTO_60590).
Ethanol <=> Acetaldehyde. Ethanol + NADP+ <=> Acetaldehyde + NADPH + H+ (R00746, EC 1.1.1.2). Catalysed by alcohol dehydrogenase (NADP+): adhC (MSTO_19560).
Ethanol <=> Acetaldehyde. Ethanol + NAD+ <=> Acetaldehyde + NADH + H+ (R00754, EC 1.1.1.1). Catalysed by S-(hydroxymethyl)glutathione dehydrogenase / alcohol dehydrogenase: adhB (MSTO_45790); alcohol dehydrogenase, propanol-preferring: adhA (MSTO_07300), MSTO_09550, MSTO_20170, MSTO_60150.
5-Phosphoribosylamine <=> 5-Phospho-alpha-D-ribose 1-diphosphate. 5-Phosphoribosylamine + Diphosphate + L-Glutamate <=> L-Glutamine + 5-Phospho-alpha-D-ribose 1-diphosphate + H2O (R01072, EC 2.4.2.14). Catalysed by amidophosphoribosyltransferase: purF (MSTO_46400).
L-Leucine <=> 4-Methyl-2-oxopentanoate. L-Leucine + 2-Oxoglutarate <=> 4-Methyl-2-oxopentanoate + L-Glutamate (R01090, EC 2.6.1.42). Catalysed by branched-chain amino acid aminotransferase: ilvE.
Butanoyl-CoA <=> Crotonoyl-CoA. Butanoyl-CoA + FAD <=> FADH2 + Crotonoyl-CoA (R01175, EC 1.3.3.6, 1.3.8.7). Catalysed by acyl-CoA oxidase: MSTO_58200; acyl-CoA dehydrogenase: MSTO_04380, MSTO_13520, MSTO_13540, fadE1_1 (MSTO_20080), fadE23 (MSTO_22210), MSTO_22320, fadE4 (MSTO_34760), fadE2 (MSTO_36130), fadE1_2 (MSTO_36730), MSTO_38190, MSTO_39380, MSTO_41480, MSTO_47490, fadE13 (MSTO_49760), MSTO_59460, MSTO_60030.
alpha-D-Glucose <=> beta-D-Glucose (R01602, EC 5.1.3.3). Catalysed by aldose 1-epimerase: MSTO_21380, MSTO_33210.
beta-D-Glucose <=> beta-D-Glucose 6-phosphate. ATP + beta-D-Glucose <=> ADP + beta-D-Glucose 6-phosphate (R01600, EC 2.7.1.2). Catalysed by glucokinase: MSTO_29840.
beta-D-Glucose <=> beta-D-Glucose 6-phosphate. Polyphosphate + beta-D-Glucose <=> Polyphosphate + beta-D-Glucose 6-phosphate (R02187, EC 2.7.1.63). Catalysed by polyphosphate glucokinase: ppgK (MSTO_15720).
Apo-[acyl-carrier protein] <=> Acyl-carrier protein. CoA + Apo-[acyl-carrier protein] <=> Adenosine 3',5'-bisphosphate + Acyl-carrier protein (R01625, EC 2.7.8.7). Catalysed by holo-[acyl-carrier protein] synthase: acpS (MSTO_55660); enterobactin synthetase component D / holo-[acyl-carrier protein] synthase: MSTO_16680.
alpha-D-Glucose <=> alpha-D-Glucose 6-phosphate. ATP + alpha-D-Glucose <=> ADP + alpha-D-Glucose 6-phosphate (R01786, EC 2.7.1.2). Catalysed by glucokinase: MSTO_29840.
(S)-3-Hydroxybutanoyl-CoA <=> Acetoacetyl-CoA. (S)-3-Hydroxybutanoyl-CoA + NAD+ <=> Acetoacetyl-CoA + NADH + H+ (R01975, EC 1.1.1.35). Catalysed by 3-hydroxyacyl-CoA dehydrogenase / enoyl-CoA hydratase / 3-hydroxybutyryl-CoA epimerase: fadB (MSTO_48200).
alpha-D-Glucose <=> alpha-D-Glucose 6-phosphate. Polyphosphate + alpha-D-Glucose <=> Polyphosphate + alpha-D-Glucose 6-phosphate (R02189, EC 2.7.1.63). Catalysed by polyphosphate glucokinase: ppgK.
N-Acetylornithine <=> N-Acetyl-L-glutamate 5-semialdehyde. N-Acetylornithine + 2-Oxoglutarate <=> N-Acetyl-L-glutamate 5-semialdehyde + L-Glutamate (R02283, EC 2.6.1.11). Catalysed by acetylornithine/N-succinyldiaminopimelate aminotransferase: argD_1 (MSTO_10350).
Prunasin <=> Mandelonitrile. Prunasin + H2O <=> Mandelonitrile + D-Glucose (R02558, EC 3.2.1.21). Catalysed by beta-glucosidase: bglS.
Long-chain acyl-CoA <=> Long-chain alcohol. Long-chain acyl-CoA + 2 NADPH + 2 H+ <=> Long-chain alcohol + 2 NADP+ + CoA (R10104, EC 1.2.1.84). Catalysed by alcohol-forming fatty acyl-CoA reductase: acrA1 (MSTO_27260).
Long-chain alcohol <=> Wax ester. Long-chain acyl-CoA + Long-chain alcohol <=> CoA + Wax ester (R13459, EC 2.3.1.75). Catalysed by wax synthase / diacylglycerol O-acyltransferase: MSTO_04890, tgs3.
Prunasin <=> Amygdalin. Prunasin + D-Glucose <=> Amygdalin + H2O (R02985, EC 3.2.1.21). Catalysed by beta-glucosidase: bglS.
(S)-3-Hydroxybutanoyl-CoA <=> Crotonoyl-CoA. (S)-3-Hydroxybutanoyl-CoA <=> Crotonoyl-CoA + H2O (R03026, EC 4.2.1.150, 4.2.1.17). Catalysed by enoyl-CoA hydratase: MSTO_12360, echA17 (MSTO_19500), echA8 (MSTO_51070), echA14 (MSTO_56100), MSTO_59290; short-chain-enoyl-CoA hydratase: MSTO_45600; 3-hydroxyacyl-CoA dehydrogenase / enoyl-CoA hydratase / 3-hydroxybutyryl-CoA epimerase: fadB.
(S)-2-Methylbutanoyl-CoA <=> 2-Methylbut-2-enoyl-CoA. (S)-2-Methylbutanoyl-CoA + Acceptor <=> 2-Methylbut-2-enoyl-CoA + Reduced acceptor (R03172, EC 1.3.8.5, 1.3.8.7). Catalysed by acyl-CoA dehydrogenase: MSTO_04380, MSTO_13520, MSTO_13540, fadE1_1, fadE23, MSTO_22320, fadE4, fadE2, fadE1_2, MSTO_38190, MSTO_39380, MSTO_41480, MSTO_47490, fadE13, MSTO_59460, MSTO_60030; short-chain 2-methylacyl-CoA dehydrogenase: fadE19 (MSTO_56040).
5-Phosphoribosylamine <=> 5'-Phosphoribosylglycinamide. ATP + 5-Phosphoribosylamine + Glycine <=> ADP + Orthophosphate + 5'-Phosphoribosylglycinamide (R04144, EC 6.3.4.13). Catalysed by phosphoribosylamine---glycine ligase: purD (MSTO_45930).
5'-Phosphoribosylglycinamide <=> 5'-Phosphoribosyl-N-formylglycinamide. 10-Formyltetrahydrofolate + 5'-Phosphoribosylglycinamide <=> Tetrahydrofolate + 5'-Phosphoribosyl-N-formylglycinamide (R04325, EC 2.1.2.2). Catalysed by phosphoribosylglycinamide formyltransferase 1: MSTO_23830, purN (MSTO_49650).
5'-Phosphoribosyl-N-formylglycinamide <=> 2-(Formamido)-N1-(5'-phosphoribosyl)acetamidine. ATP + 5'-Phosphoribosyl-N-formylglycinamide + L-Glutamine + H2O <=> ADP + Orthophosphate + 2-(Formamido)-N1-(5'-phosphoribosyl)acetamidine + L-Glutamate (R04463, EC 6.3.5.3). Catalysed by phosphoribosylformylglycinamidine synthase subunit PurS: purS (MSTO_46100); phosphoribosylformylglycinamidine synthase subunit PurQ / glutaminase: purQ; phosphoribosylformylglycinamidine synthase subunit PurL: purL (MSTO_46360).
2-(Formamido)-N1-(5'-phosphoribosyl)acetamidine <=> Aminoimidazole ribotide. ATP + 2-(Formamido)-N1-(5'-phosphoribosyl)acetamidine <=> ADP + Orthophosphate + Aminoimidazole ribotide (R04208, EC 6.3.3.1). Catalysed by phosphoribosylformylglycinamidine cyclo-ligase: purM (MSTO_46410).
Aminoimidazole ribotide <=> 5-Carboxyamino-1-(5-phospho-D-ribosyl)imidazole. ATP + Aminoimidazole ribotide + HCO3- <=> ADP + Orthophosphate + 5-Carboxyamino-1-(5-phospho-D-ribosyl)imidazole (R07404, EC 6.3.4.18). Catalysed by 5-(carboxyamino)imidazole ribonucleotide synthase: purK (MSTO_26030).
5-Carboxyamino-1-(5-phospho-D-ribosyl)imidazole <=> 1-(5-Phospho-D-ribosyl)-5-amino-4-imidazolecarboxylate (R07405, EC 5.4.99.18). Catalysed by 5-(carboxyamino)imidazole ribonucleotide mutase: purE (MSTO_26020).
1-(5-Phospho-D-ribosyl)-5-amino-4-imidazolecarboxylate <=> 1-(5'-Phosphoribosyl)-5-amino-4-(N-succinocarboxamide)-imidazole. ATP + 1-(5-Phospho-D-ribosyl)-5-amino-4-imidazolecarboxylate + L-Aspartate <=> ADP + Orthophosphate + 1-(5'-Phosphoribosyl)-5-amino-4-(N-succinocarboxamide)-imidazole (R04591, EC 6.3.2.6). Catalysed by phosphoribosylaminoimidazole-succinocarboxamide synthase: purC (MSTO_46010).
1-(5'-Phosphoribosyl)-5-amino-4-(N-succinocarboxamide)-imidazole <=> 1-(5'-Phosphoribosyl)-5-amino-4-imidazolecarboxamide. 1-(5'-Phosphoribosyl)-5-amino-4-(N-succinocarboxamide)-imidazole <=> Fumarate + 1-(5'-Phosphoribosyl)-5-amino-4-imidazolecarboxamide (R04559, EC 4.3.2.2). Catalysed by adenylosuccinate lyase: purB (MSTO_45980).
1-(5'-Phosphoribosyl)-5-amino-4-imidazolecarboxamide <=> 1-(5'-Phosphoribosyl)-5-formamido-4-imidazolecarboxamide. 10-Formyltetrahydrofolate + 1-(5'-Phosphoribosyl)-5-amino-4-imidazolecarboxamide <=> Tetrahydrofolate + 1-(5'-Phosphoribosyl)-5-formamido-4-imidazolecarboxamide (R04560, EC 2.1.2.3). Catalysed by phosphoribosylaminoimidazolecarboxamide formyltransferase / IMP cyclohydrolase: purH.
5'-Phosphoribosylglycinamide <=> 5'-Phosphoribosyl-N-formylglycinamide. Formate + ATP + 5'-Phosphoribosylglycinamide <=> ADP + Orthophosphate + 5'-Phosphoribosyl-N-formylglycinamide (R06974, EC 6.3.1.21). Catalysed by phosphoribosylglycinamide formyltransferase 2: purT (MSTO_32880).
(2S,3S)-3-Hydroxy-2-methylbutanoyl-CoA <=> 2-Methylacetoacetyl-CoA. (2S,3S)-3-Hydroxy-2-methylbutanoyl-CoA + NAD+ <=> 2-Methylacetoacetyl-CoA + NADH + H+ (R04203, EC 1.1.1.35). Catalysed by 3-hydroxyacyl-CoA dehydrogenase / enoyl-CoA hydratase / 3-hydroxybutyryl-CoA epimerase: fadB.
(2S,3S)-3-Hydroxy-2-methylbutanoyl-CoA <=> 2-Methylbut-2-enoyl-CoA. (2S,3S)-3-Hydroxy-2-methylbutanoyl-CoA <=> 2-Methylbut-2-enoyl-CoA + H2O (R04204, EC 4.2.1.17). Catalysed by enoyl-CoA hydratase: MSTO_12360, echA17, echA8, echA14, MSTO_59290; 3-hydroxyacyl-CoA dehydrogenase / enoyl-CoA hydratase / 3-hydroxybutyryl-CoA epimerase: fadB.
2-Octaprenyl-6-methoxy-1,4-benzoquinone <=> 2-Octaprenyl-3-methyl-6-methoxy-1,4-benzoquinone. 2-Octaprenyl-6-methoxy-1,4-benzoquinone + S-Adenosyl-L-methionine <=> 2-Octaprenyl-3-methyl-6-methoxy-1,4-benzoquinone + S-Adenosyl-L-homocysteine (R04990). Catalysed by demethylmenaquinone methyltransferase / 2-methoxy-6-polyprenyl-1,4-benzoquinol methylase: menG.
1,7-Dimethylxanthine <=> 5-Acetylamino-6-formylamino-3-methyluracil (R07940, EC 2.3.1.5). Catalysed by arylamine N-acetyltransferase: nat (MSTO_44690).
dTDP-6-deoxy-beta-L-talose <=> dTDP-L-rhamnose (R10279, EC 5.1.3.25). Catalysed by dTDP-L-rhamnose 4-epimerase: MSTO_12090, galE3 (MSTO_31050).
Very-long-chain acyl-CoA <=> Very-long-chain alpha-carboxyacyl-CoA. ATP + Very-long-chain acyl-CoA + HCO3- <=> ADP + Orthophosphate + Very-long-chain alpha-carboxyacyl-CoA (R13256, EC 6.4.1.-). Catalysed by acetyl-CoA/propionyl-CoA/long-chain acyl-CoA carboxylase, biotin carboxylase, biotin carboxyl carrier protein: MSTO_26140; propionyl-CoA/long-chain acyl-CoA carboxylase carboxyl transferase subunit: accD5; acyl-CoA carboxylase epsilon subunit: MSTO_26090.
Bilirubin <=> Biliverdin. Bilirubin + Oxidised coenzyme F420-(gamma-Glu)n <=> Biliverdin + Reduced coenzyme F420-(gamma-Glu)n (R12481, EC 1.3.98.-). Catalysed by F420H(2)-dependent biliverdin reductase: MSTO_03310.
Links Long-chain (3R)-3-hydroxyacyl-[acyl-carrier protein] and Long-chain trans-2-enoyl-[acyl-carrier protein]. Long-chain (3R)-3-hydroxyacyl-[acyl-carrier protein] <=> Long-chain trans-2-enoyl-[acyl-carrier protein] + H2O (R13260, EC 4.2.1.-). Catalysed by meromycolic acid (3R)-3-hydroxyacyl-[acyl-carrier protein] dehydratase HadA: MSTO_30130; meromycolic acid (3R)-3-hydroxyacyl-[acyl-carrier protein] dehydratase HadB: hadB; meromycolic acid (3R)-3-hydroxyacyl-[acyl-carrier protein] dehydratase HadAB: MSTO_49190.
Links Very-long-chain (3R)-3-hydroxyacyl-[acyl-carrier protein] and Very-long-chain 3-oxoacyl-[acyl-carrier protein]. Very-long-chain (3R)-3-hydroxyacyl-[acyl-carrier protein] + NADP+ <=> Very-long-chain 3-oxoacyl-[acyl-carrier protein] + NADPH + H+ (R13263, EC 1.1.1.-). Catalysed by meromycolic acid 3-oxoacyl-[acyl-carrier protein] reductase: fabG1.
Links Very-long-chain (3R)-3-hydroxyacyl-[acyl-carrier protein] and Very-long-chain trans-2-enoyl-[acyl-carrier protein]. Very-long-chain (3R)-3-hydroxyacyl-[acyl-carrier protein] <=> Very-long-chain trans-2-enoyl-[acyl-carrier protein] + H2O (R13264, EC 4.2.1.-). Catalysed by meromycolic acid (3R)-3-hydroxyacyl-[acyl-carrier protein] dehydratase HadA: MSTO_30130; meromycolic acid (3R)-3-hydroxyacyl-[acyl-carrier protein] dehydratase HadB: hadB; meromycolic acid (3R)-3-hydroxyacyl-[acyl-carrier protein] dehydratase HadAB: MSTO_49190.
Links Very-long-chain acyl-[acyl-carrier protein] and Very-long-chain trans-2-enoyl-[acyl-carrier protein]. Very-long-chain acyl-[acyl-carrier protein] + NAD+ <=> Very-long-chain trans-2-enoyl-[acyl-carrier protein] + NADH + H+ (R13265, EC 1.3.1.118). Catalysed by meromycolic acid enoyl-[acyl-carrier protein] reductase: inhA.
Meromycolic acid <=> Meromycoloyl-[acp Pks13]. ATP + Meromycolic acid + Acyl-carrier protein <=> AMP + Diphosphate + Meromycoloyl-[acp Pks13] (R13274, EC 6.2.1.-). Catalysed by fatty acyl-AMP ligase FadD32: fadD32 (MSTO_40890).
Trehalose mycolic-beta-ketoester <=> Trehalose monomycolate. Trehalose monomycolate + NADP+ <=> Trehalose mycolic-beta-ketoester + NADPH + H+ (R13276). Catalysed by mycolic acid reductase: MSTO_55960.
Trehalose monomycolate <=> Trehalose dimycolate + alpha,alpha-Trehalose. 2 Trehalose monomycolate <=> alpha,alpha-Trehalose + Trehalose dimycolate (R13277, EC 2.3.1.122). Catalysed by diacylglycerol O-acyltransferase / trehalose O-mycolyltransferase / mycolyltransferase Ag85: fbpB, fbpC, fbpA.
Trehalose dimycolate <=> Mycolic acid. Trehalose dimycolate + H2O <=> Mycolic acid + Trehalose monomycolate (R13279). Catalysed by trehalose dimycolate hydrolase: MSTO_26460; trehalose dimycolate hydrolase: MSTO_28010.
UDP-glucose <=> D-Glucose 1-phosphate. UTP + D-Glucose 1-phosphate <=> Diphosphate + UDP-glucose (R00289, EC 2.7.7.9). Catalysed by UTP--glucose-1-phosphate uridylyltransferase: galU (MSTO_49870).
UDP-glucose <=> Amylose. UDP-glucose + Amylose <=> UDP + Amylose (R00292, EC 2.4.1.11). Catalysed by glycogen synthase: MSTO_19300.
D-Fructose <=> D-Fructose 6-phosphate. ATP + D-Fructose <=> ADP + D-Fructose 6-phosphate (R00760, EC 2.7.1.4). Catalysed by fructokinase: MSTO_49380.
Sucrose <=> D-Fructose. Sucrose + H2O <=> D-Fructose + D-Glucose (R00801, EC 3.2.1.20). Catalysed by alpha-glucosidase: aglA (MSTO_56280).
UDP-glucose <=> alpha,alpha'-Trehalose 6-phosphate. UDP-glucose + alpha-D-Glucose 6-phosphate <=> UDP + alpha,alpha'-Trehalose 6-phosphate (R02737, EC 2.4.1.15). Catalysed by trehalose 6-phosphate synthase: otsA (MSTO_45460).
alpha,alpha'-Trehalose 6-phosphate <=> alpha,alpha-Trehalose. alpha,alpha'-Trehalose 6-phosphate + H2O <=> alpha,alpha-Trehalose + Orthophosphate (R02778, EC 3.1.3.12). Catalysed by trehalose 6-phosphate phosphatase: otsB (MSTO_27220).
(S)-3-Methyl-2-oxopentanoic acid + Enzyme N6-(lipoyl)lysine <=> [Dihydrolipoyllysine-residue (2-methylpropanoyl)transferase] S-(2-methylbutanoyl)dihydrolipoyllysine + CO2 (R04225, EC 1.2.4.4). Catalysed by 2-oxoisovalerate dehydrogenase E1 component: bkdA (MSTO_21860).
Enzyme N6-(dihydrolipoyl)lysine + NAD+ <=> Enzyme N6-(lipoyl)lysine + NADH + H+ (R07618, EC 1.8.1.4). Catalysed by dihydrolipoyl dehydrogenase: lpd.
Long-chain acyl-[acyl-carrier protein] + NAD+ <=> Long-chain trans-2-enoyl-[acyl-carrier protein] + NADH + H+ (R13261, EC 1.3.1.118). Catalysed by meromycolic acid enoyl-[acyl-carrier protein] reductase: inhA.

## Other genes on the map
ppdK (MSTO_59770): pyruvate, phosphate dikinase [K01006; EC 2.7.9.1]
fabH (MSTO_31080): 3-oxoacyl-[acyl-carrier-protein] synthase 3 [K11608; EC 2.3.1.301]
pks13 (MSTO_40900): polyketide synthase [K12437]
pvcA (MSTO_36450): L-tyrosine isonitrile synthase [K22952; EC 4.1.99.24]

## Modules complete in this genome
Valine/isoleucine biosynthesis, pyruvate => valine / 2-oxobutanoate => isoleucine (M00019)
Cysteine biosynthesis, serine => cysteine (M00021)
Histidine biosynthesis, PRPP => histidine (M00026)
Glyoxylate cycle (M00012)
Pantothenate biosynthesis, valine/L-aspartate => pantothenate (M00119)
Threonine biosynthesis, aspartate => homoserine => threonine (M00018)
Leucine biosynthesis, 2-oxoisovalerate => 2-oxoisocaproate (M00432)
Siroheme biosynthesis, glutamyl-tRNA => siroheme (M00846)
dTDP-L-Rha biosynthesis, Glc-1P => dTDP-L-Rha (M00793)
Ergothioneine biosynthesis, bacteria, histidine => ergothioneine (M01062)
Ornithine-ammonia cycle (M00978)

## Related pathways
Glycolysis / Gluconeogenesis; Citrate cycle (TCA cycle); Pentose phosphate pathway; Ascorbate and aldarate metabolism; Mycolic acid biosynthesis; Steroid biosynthesis; Ubiquinone and other terpenoid-quinone biosynthesis; Arginine biosynthesis; Purine metabolism; Alanine, aspartate and glutamate metabolism; Glycine, serine and threonine metabolism; Monobactam biosynthesis; Cysteine and methionine metabolism; Valine, leucine and isoleucine degradation; Valine, leucine and isoleucine biosynthesis; Lysine biosynthesis; Penicillin and cephalosporin biosynthesis; Carbapenem biosynthesis; Histidine metabolism; Tryptophan metabolism; Phenylalanine, tyrosine and tryptophan biosynthesis; Novobiocin biosynthesis; Phosphonate and phosphinate metabolism; Cyanoamino acid metabolism; Starch and sucrose metabolism; Streptomycin biosynthesis; Polyketide sugar unit biosynthesis; Acarbose and validamycin biosynthesis; Glycerophospholipid metabolism; alpha-Linolenic acid metabolism; Glyoxylate and dicarboxylate metabolism; Butanoate metabolism; Riboflavin metabolism; Pantothenate and CoA biosynthesis; Porphyrin metabolism; Terpenoid backbone biosynthesis; Carotenoid biosynthesis; Biosynthesis of various plant secondary metabolites; Biosynthesis of siderophore group nonribosomal peptides; Biosynthesis of vancomycin group antibiotics; Biosynthesis of enediyne antibiotics
